A KEGG organism pathway
Organism: Corynebacterium guangdongense (Prokaryotes > Bacteria > Actinomycetota > Corynebacterium) (part 1 of 2)
The steps and any description are KEGG's general ones. This genome's genes are matched to them by orthology.

## Reaction sequence 1
(1) beta-D-Glucose 6-phosphate <=> D-Glucono-1,5-lactone 6-phosphate. beta-D-Glucose 6-phosphate + NADP+ <=> D-Glucono-1,5-lactone 6-phosphate + NADPH + H+ (R02736, EC 1.1.1.363, 1.1.1.49). Catalysed by glucose-6-phosphate 1-dehydrogenase: zwf1 (CGUA_06930), zwf2 (CGUA_09750). Alternatively: beta-D-Glucose 6-phosphate + NAD+ <=> D-Glucono-1,5-lactone 6-phosphate + NADH + H+ (R10907, EC 1.1.1.363). Catalysed by glucose-6-phosphate 1-dehydrogenase: zwf1, zwf2.
(2) D-Glucono-1,5-lactone 6-phosphate <=> 6-Phospho-D-gluconate. D-Glucono-1,5-lactone 6-phosphate + H2O <=> 6-Phospho-D-gluconate (R02035, EC 3.1.1.31). Catalysed by 6-phosphogluconolactonase: pgl (CGUA_06940).
(3) 6-Phospho-D-gluconate <=> D-Ribulose 5-phosphate. 6-Phospho-D-gluconate + NADP+ <=> D-Ribulose 5-phosphate + CO2 + NADPH + H+ (R01528, EC 1.1.1.44). Catalysed by 6-phosphogluconate dehydrogenase: gndA (CGUA_06530). Alternatively: 6-Phospho-D-gluconate + NAD+ <=> D-Ribulose 5-phosphate + CO2 + NADH + H+ (R10221, EC 1.1.1.343). Catalysed by 6-phosphogluconate dehydrogenase: gndA.
(4) D-Ribulose 5-phosphate <=> D-Xylulose 5-phosphate (R01529, EC 5.1.3.1). Catalysed by ribulose-phosphate 3-epimerase: rpe (CGUA_07010).
(5) From the product of step 3: D-Ribulose 5-phosphate <=> D-Ribose 5-phosphate. D-Ribose 5-phosphate <=> D-Ribulose 5-phosphate (R01056, EC 5.3.1.6). Catalysed by ribose 5-phosphate isomerase B: ywlF (CGUA_04800), rpiB (CGUA_10585).
(6) D-Ribose 5-phosphate + D-Xylulose 5-phosphate <=> Sedoheptulose 7-phosphate + D-Glyceraldehyde 3-phosphate. Sedoheptulose 7-phosphate + D-Glyceraldehyde 3-phosphate <=> D-Ribose 5-phosphate + D-Xylulose 5-phosphate (R01641, EC 2.2.1.1). Catalysed by transketolase: tkt (CGUA_06920).
(7) Sedoheptulose 7-phosphate + D-Glyceraldehyde 3-phosphate <=> D-Erythrose 4-phosphate + D-Fructose 6-phosphate (R08575, EC 2.2.1.2). Catalysed by transaldolase: tal (CGUA_06925).
(8) D-Erythrose 4-phosphate + D-Xylulose 5-phosphate <=> D-Fructose 6-phosphate + D-Glyceraldehyde 3-phosphate. D-Fructose 6-phosphate + D-Glyceraldehyde 3-phosphate <=> D-Erythrose 4-phosphate + D-Xylulose 5-phosphate (R01067, EC 2.2.1.1). Catalysed by transketolase: tkt.
(9) D-Fructose 6-phosphate <=> alpha-D-Glucose 6-phosphate. alpha-D-Glucose 6-phosphate <=> D-Fructose 6-phosphate (R13199, EC 5.3.1.9). Catalysed by glucose-6-phosphate isomerase: pgi (CGUA_03975).
(10) alpha-D-Glucose 6-phosphate <=> beta-D-Glucose 6-phosphate (R02739, EC 5.1.3.15, 5.3.1.9). Catalysed by glucose-6-phosphate 1-epimerase: yeaD (CGUA_10070); glucose-6-phosphate isomerase: pgi.

## Reaction sequence 2
(1) Benzoate <=> (1R,6S)-1,6-Dihydroxycyclohexa-2,4-diene-1-carboxylate. Benzoate + NADH + H+ + Oxygen <=> (1R,6S)-1,6-Dihydroxycyclohexa-2,4-diene-1-carboxylate + NAD+ (R05621, EC 1.14.12.10). Catalysed by benzoate/toluate 1,2-dioxygenase subunit alpha: cbdA (CGUA_10460); benzoate/toluate 1,2-dioxygenase subunit beta: cbdB (CGUA_10465); benzoate/toluate 1,2-dioxygenase reductase component: benC (CGUA_10470).
(2) (1R,6S)-1,6-Dihydroxycyclohexa-2,4-diene-1-carboxylate <=> Catechol. (1R,6S)-1,6-Dihydroxycyclohexa-2,4-diene-1-carboxylate + NAD+ <=> Catechol + NADH + CO2 + H+ (R00813, EC 1.3.1.25). Catalysed by dihydroxycyclohexadiene carboxylate dehydrogenase: fabG9 (CGUA_10475).
(3) New starting compound: Toluate <=> cis-1,2-Dihydroxy-4-methylcyclohexa-3,5-diene-1-carboxylate. Toluate + Oxygen + NADH + H+ <=> cis-1,2-Dihydroxy-4-methylcyclohexa-3,5-diene-1-carboxylate + NAD+ (R05290, EC 1.14.12.-). Catalysed by benzoate/toluate 1,2-dioxygenase subunit alpha: cbdA; benzoate/toluate 1,2-dioxygenase subunit beta: cbdB; benzoate/toluate 1,2-dioxygenase reductase component: benC.
(4) cis-1,2-Dihydroxy-4-methylcyclohexa-3,5-diene-1-carboxylate <=> 4-Methylcatechol. cis-1,2-Dihydroxy-4-methylcyclohexa-3,5-diene-1-carboxylate + NAD+ <=> 4-Methylcatechol + CO2 + NADH + H+ (R05292, EC 1.3.1.67). Catalysed by dihydroxycyclohexadiene carboxylate dehydrogenase: fabG9.
(5) New starting compound: o-Toluate <=> 1,2-Dihydroxy-6-methylcyclohexa-3,5-dienecarboxylate. o-Toluate + Oxygen + NADH + H+ <=> 1,2-Dihydroxy-6-methylcyclohexa-3,5-dienecarboxylate + NAD+ (R05428, EC 1.14.12.-). Catalysed by benzoate/toluate 1,2-dioxygenase subunit alpha: cbdA; benzoate/toluate 1,2-dioxygenase subunit beta: cbdB; benzoate/toluate 1,2-dioxygenase reductase component: benC.
(6) 1,2-Dihydroxy-6-methylcyclohexa-3,5-dienecarboxylate <=> 2,3-Dihydroxytoluene. 1,2-Dihydroxy-6-methylcyclohexa-3,5-dienecarboxylate + NAD+ <=> 2,3-Dihydroxytoluene + NADH + CO2 + H+ (R05314, EC 1.3.1.68). Catalysed by dihydroxycyclohexadiene carboxylate dehydrogenase: fabG9.
(7) New starting compound: m-Methylbenzoate <=> 1,6-Dihydroxy-5-methylcyclohexa-2,4-dienecarboxylate. m-Methylbenzoate + NADH + Oxygen + H+ <=> 1,6-Dihydroxy-5-methylcyclohexa-2,4-dienecarboxylate + NAD+ (R05665, EC 1.14.12.-). Catalysed by benzoate/toluate 1,2-dioxygenase subunit alpha: cbdA; benzoate/toluate 1,2-dioxygenase subunit beta: cbdB; benzoate/toluate 1,2-dioxygenase reductase component: benC.
(8) 1,6-Dihydroxy-5-methylcyclohexa-2,4-dienecarboxylate <=> 2,3-Dihydroxytoluene. 1,6-Dihydroxy-5-methylcyclohexa-2,4-dienecarboxylate + NAD+ <=> 2,3-Dihydroxytoluene + CO2 + NADH + H+ (R05309, EC 1.3.1.-). Catalysed by dihydroxycyclohexadiene carboxylate dehydrogenase: fabG9.

## Reaction sequence 3 (genes listed for only part of it)
(1) Oxaloacetate + Propanoyl-CoA <=> 2-Methylcitrate. 2-Methylcitrate + CoA <=> Propanoyl-CoA + Oxaloacetate + H2O (R00931, EC 2.3.3.5). Catalysed by 2-methylcitrate synthase: prpC2 (CGUA_03180).
(2) 2-Methylcitrate <=> 2-Methyl-trans-aconitate. Reaction R11263. No gene is listed for this step.
(3) 2-Methyl-trans-aconitate <=> (Z)-But-2-ene-1,2,3-tricarboxylate. Reaction R11264. No gene is listed for this step.
* Alternative to steps 2-3: 2-Methylcitrate <=> (Z)-But-2-ene-1,2,3-tricarboxylate. 2-Methylcitrate <=> (Z)-But-2-ene-1,2,3-tricarboxylate + H2O (R04424, EC 4.2.1.79). Catalysed by 2-methylcitrate dehydratase: prpD (CGUA_03170).
(4) (Z)-But-2-ene-1,2,3-tricarboxylate <=> (2S,3R)-3-Hydroxybutane-1,2,3-tricarboxylate. (2S,3R)-3-Hydroxybutane-1,2,3-tricarboxylate <=> (Z)-But-2-ene-1,2,3-tricarboxylate + H2O (R04425, EC 4.2.1.99). Catalysed by aconitate hydratase A / 2-methylisocitrate dehydratase: acn (CGUA_06815).
(5) (2S,3R)-3-Hydroxybutane-1,2,3-tricarboxylate <=> Succinate. (2S,3R)-3-Hydroxybutane-1,2,3-tricarboxylate <=> Pyruvate + Succinate (R00409, EC 4.1.3.30). Catalysed by isocitrate/methylisocitrate lyase: aceA (CGUA_03135); methylisocitrate lyase: bcpA (CGUA_03175).
(6) Succinate <=> Fumarate. Quinone + Succinate <=> Hydroquinone + Fumarate (R02164, EC 1.3.5.1). Catalysed by succinate dehydrogenase flavoprotein subunit: frdA (CGUA_01415); succinate dehydrogenase iron-sulfur subunit: frdB (CGUA_01420); succinate dehydrogenase cytochrome b subunit: CGUA_01410.
(7) Fumarate <=> (S)-Malate. (S)-Malate <=> Fumarate + H2O (R01082, EC 4.2.1.2). Catalysed by fumarate hydratase, class II: fumC (CGUA_04620).
(8) (S)-Malate <=> Oxaloacetate. (S)-Malate + NAD+ <=> Oxaloacetate + NADH + H+ (R00342, EC 1.1.1.37). Catalysed by malate dehydrogenase: mdh (CGUA_10280). Alternatively: (S)-Malate + Quinone <=> Oxaloacetate + Hydroquinone (R00361, EC 1.1.5.4). Catalysed by malate dehydrogenase (quinone): mqo (CGUA_07910).

## Reaction sequence 4
(1) Catechol <=> cis,cis-Muconate. Catechol + Oxygen <=> cis,cis-Muconate (R00817, EC 1.13.11.1). Catalysed by catechol 1,2-dioxygenase: clcA (CGUA_10455).
(2) cis,cis-Muconate <=> (S)-5-Oxo-2,5-dihydrofuran-2-acetate (R06989, EC 5.5.1.1). Catalysed by muconate cycloisomerase: catB2 (CGUA_10450).
(3) (S)-5-Oxo-2,5-dihydrofuran-2-acetate <=> 2-Oxo-2,3-dihydrofuran-5-acetate (R06990, EC 5.3.3.4). Catalysed by muconolactone D-isomerase: catC (CGUA_10445).
(4) 2-Oxo-2,3-dihydrofuran-5-acetate <=> 3-Oxoadipate. 2-Oxo-2,3-dihydrofuran-5-acetate + H2O <=> 3-Oxoadipate (R02991, EC 3.1.1.24). Catalysed by 3-oxoadipate enol-lactonase: catD2 (CGUA_10340).

## Reaction sequence 5
(1) Nitrate <=> Nitrite. Nitrite + Acceptor + H2O <=> Nitrate + Reduced acceptor (R00798, EC 1.7.99.-). Catalysed by nitrate reductase / nitrite oxidoreductase, alpha subunit: narG (CGUA_05400); nitrate reductase / nitrite oxidoreductase, beta subunit: narY (CGUA_05395); nitrate reductase gamma subunit: narX1 (CGUA_05385). Alternatively: Nitrate + Hydroquinone <=> Nitrite + Quinone + H2O (R09497, EC 1.7.5.1). Catalysed by nitrate reductase / nitrite oxidoreductase, alpha subunit: narG; nitrate reductase / nitrite oxidoreductase, beta subunit: narY; nitrate reductase gamma subunit: narX1.
(2) Nitrite <=> Ammonia. Ammonia + 3 NAD+ + 2 H2O <=> Nitrite + 3 NADH + 3 H+ (R00787, EC 1.7.1.15). Catalysed by nitrite reductase (NADH) large subunit: nasD (CGUA_02505); nitrite reductase (NADH) small subunit: nirD (CGUA_02510).

## Reaction sequence 6
(1) Acetyl-CoA <=> Acetyl phosphate. Acetyl-CoA + Orthophosphate <=> CoA + Acetyl phosphate (R00230, EC 2.3.1.8). Catalysed by phosphate acetyltransferase: pta (CGUA_11850).
(2) Acetyl phosphate <=> Acetate. ATP + Acetate <=> ADP + Acetyl phosphate (R00315, EC 2.7.2.1). Catalysed by acetate kinase: ackA (CGUA_11845).

## Reaction sequence 7 (genes listed for only part of it)
(1) CO2 + D-Ribulose 1,5-bisphosphate <=> 3-Phospho-D-glycerate. Reaction R00024. No gene is listed for this step.
(2) 3-Phospho-D-glycerate <=> 3-Phospho-D-glyceroyl phosphate. ATP + 3-Phospho-D-glycerate <=> ADP + 3-Phospho-D-glyceroyl phosphate (R01512, EC 2.7.2.3). Catalysed by phosphoglycerate kinase: pgk (CGUA_06955).
(3) 3-Phospho-D-glyceroyl phosphate <=> D-Glyceraldehyde 3-phosphate. D-Glyceraldehyde 3-phosphate + Orthophosphate + NAD+ <=> 3-Phospho-D-glyceroyl phosphate + NADH + H+ (R01061, EC 1.2.1.12). Catalysed by glyceraldehyde 3-phosphate dehydrogenase (phosphorylating): gap1 (CGUA_04275), gap2 (CGUA_06960).
(4) D-Glyceraldehyde 3-phosphate <=> Glycerone phosphate (R01015, EC 5.3.1.1). Catalysed by triosephosphate isomerase (TIM): tpiA (CGUA_06950).
(5) D-Glyceraldehyde 3-phosphate + Glycerone phosphate <=> D-Fructose 1,6-bisphosphate. D-Fructose 1,6-bisphosphate <=> Glycerone phosphate + D-Glyceraldehyde 3-phosphate (R01068, EC 4.1.2.13). Catalysed by fructose-bisphosphate aldolase, class II: fba (CGUA_11915).
(6) D-Fructose 1,6-bisphosphate <=> D-Fructose 6-phosphate. D-Fructose 1,6-bisphosphate + H2O <=> D-Fructose 6-phosphate + Orthophosphate (R00762, EC 3.1.3.11). Catalysed by fructose-1,6-bisphosphatase II: glpX (CGUA_04625).
(7) D-Fructose 6-phosphate + D-Glyceraldehyde 3-phosphate <=> D-Erythrose 4-phosphate + D-Xylulose 5-phosphate. Reaction R01067 (tkt), as in step 8 of reaction sequence 1.
(8) D-Erythrose 4-phosphate + Glycerone phosphate <=> Sedoheptulose 1,7-bisphosphate. Sedoheptulose 1,7-bisphosphate <=> Glycerone phosphate + D-Erythrose 4-phosphate (R01829, EC 4.1.2.13). Catalysed by fructose-bisphosphate aldolase, class II: fba.
(9) From the product of step 7: D-Erythrose 4-phosphate + D-Fructose 6-phosphate <=> Sedoheptulose 7-phosphate + D-Glyceraldehyde 3-phosphate. Reaction R08575 (tal), as in step 7 of reaction sequence 1.
(10) From the product of step 8: Sedoheptulose 1,7-bisphosphate <=> Sedoheptulose 7-phosphate. Reaction R01845. No gene is listed for this step.
(11) Sedoheptulose 7-phosphate + D-Glyceraldehyde 3-phosphate <=> D-Ribose 5-phosphate + D-Xylulose 5-phosphate. Reaction R01641 (tkt), as in step 6 of reaction sequence 1.
(12) D-Ribose 5-phosphate <=> D-Ribulose 5-phosphate. Reaction R01056 (ywlF, rpiB), as in step 5 of reaction sequence 1.
(13) From the product of step 11: D-Xylulose 5-phosphate <=> D-Ribulose 5-phosphate. Reaction R01529 (rpe), as in step 4 of reaction sequence 1.
(14) D-Ribulose 5-phosphate <=> D-Ribulose 1,5-bisphosphate. Reaction R01523. No gene is listed for this step.

## Reaction sequence 8 (genes listed for only part of it)
(1) Acetyl-CoA <=> Pyruvate. Reaction R01196 or R10866. No gene is listed for this step.
(2) Pyruvate <=> Phosphoenolpyruvate. ATP + Pyruvate + H2O <=> AMP + Phosphoenolpyruvate + Orthophosphate (R00199, EC 2.7.9.2). Catalysed by pyruvate, water dikinase: ppsA1 (CGUA_10365), cmdD (CGUA_10370).
(3) Phosphoenolpyruvate <=> Oxaloacetate. Orthophosphate + Oxaloacetate <=> H2O + Phosphoenolpyruvate + CO2 (R00345, EC 4.1.1.31). Catalysed by phosphoenolpyruvate carboxylase: ppc (CGUA_00945).
* Alternative to steps 2-3: Pyruvate <=> Oxaloacetate. ATP + Pyruvate + HCO3- <=> ADP + Orthophosphate + Oxaloacetate (R00344, EC 6.4.1.1). Catalysed by pyruvate carboxylase: cfiB (CGUA_03185).
(4) Oxaloacetate <=> (S)-Malate. Reaction R00342 (mdh), as in step 8 of reaction sequence 3.
(5) (S)-Malate <=> Fumarate. Reaction R01082 (fumC), as in step 7 of reaction sequence 3.
(6) Fumarate <=> Succinate. Reaction R02164 (frdA, frdB, CGUA_01410), as in step 6 of reaction sequence 3.
(7) Succinate <=> Succinyl-CoA. ATP + Succinate + CoA <=> ADP + Orthophosphate + Succinyl-CoA (R00405, EC 6.2.1.5). Catalysed by succinyl-CoA synthetase alpha subunit: sucD (CGUA_00285); succinyl-CoA synthetase beta subunit: sucC (CGUA_00290).
(8) Succinyl-CoA <=> 2-Oxoglutarate. Reaction R01197. No gene is listed for this step.
(9) 2-Oxoglutarate <=> Isocitrate. Isocitrate + NADP+ <=> 2-Oxoglutarate + CO2 + NADPH + H+ (R00267, EC 1.1.1.42). Catalysed by isocitrate dehydrogenase: icd (CGUA_03005).
(10) Isocitrate <=> cis-Aconitate. Isocitrate <=> cis-Aconitate + H2O (R01900, EC 4.2.1.3). Catalysed by aconitate hydratase A / 2-methylisocitrate dehydratase: acn.
(11) cis-Aconitate <=> Citrate. Citrate <=> cis-Aconitate + H2O (R01325, EC 4.2.1.3). Catalysed by aconitate hydratase A / 2-methylisocitrate dehydratase: acn.
(12) Citrate <=> (3S)-Citryl-CoA. Reaction R01322. No gene is listed for this step.
(13) (3S)-Citryl-CoA <=> Oxaloacetate + Acetyl-CoA. Reaction R00354. No gene is listed for this step.

## Reaction sequence 9 (genes listed for only part of it)
(1) Phenylacetic acid <=> Phenylacetyl-CoA. ATP + Phenylacetic acid + CoA <=> AMP + Diphosphate + Phenylacetyl-CoA (R02539, EC 6.2.1.30). Catalysed by phenylacetate-CoA ligase: paaK (CGUA_09670).
(2) Phenylacetyl-CoA <=> 2-(1,2-Epoxy-1,2-dihydrophenyl)acetyl-CoA. Phenylacetyl-CoA + Oxygen + NADPH + H+ <=> 2-(1,2-Epoxy-1,2-dihydrophenyl)acetyl-CoA + H2O + NADP+ (R09838, EC 1.14.13.149). Catalysed by ring-1,2-phenylacetyl-CoA epoxidase subunit PaaA: paaA (CGUA_09655); ring-1,2-phenylacetyl-CoA epoxidase subunit PaaB: paaB (CGUA_09650); ring-1,2-phenylacetyl-CoA epoxidase subunit PaaC: paaC (CGUA_09645); ring-1,2-phenylacetyl-CoA epoxidase subunit PaaD: paaD (CGUA_09640); ring-1,2-phenylacetyl-CoA epoxidase subunit PaaE: paaE (CGUA_09635).
(3) 2-(1,2-Epoxy-1,2-dihydrophenyl)acetyl-CoA <=> 2-Oxepin-2(3H)-ylideneacetyl-CoA. Reaction R09837. No gene is listed for this step.
(4) 2-Oxepin-2(3H)-ylideneacetyl-CoA <=> 3-Oxo-5,6-dehydrosuberyl-CoA semialdehyde. 2-Oxepin-2(3H)-ylideneacetyl-CoA + H2O <=> 3-Oxo-5,6-dehydrosuberyl-CoA semialdehyde (R09836, EC 3.3.2.12). Catalysed by oxepin-CoA hydrolase / 3-oxo-5,6-dehydrosuberyl-CoA semialdehyde dehydrogenase: paaZ (CGUA_09605).
(5) 3-Oxo-5,6-dehydrosuberyl-CoA semialdehyde <=> 3-Oxo-5,6-dehydrosuberyl-CoA. 3-Oxo-5,6-dehydrosuberyl-CoA semialdehyde + NADP+ + H2O <=> 3-Oxo-5,6-dehydrosuberyl-CoA + NADPH + H+ (R09820, EC 1.2.1.91). Catalysed by oxepin-CoA hydrolase / 3-oxo-5,6-dehydrosuberyl-CoA semialdehyde dehydrogenase: paaZ.
(6) 3-Oxo-5,6-dehydrosuberyl-CoA <=> 5-Carboxy-2-pentenoyl-CoA. Reaction R09839. No gene is listed for this step.
(7) 5-Carboxy-2-pentenoyl-CoA <=> (3S)-3-Hydroxyadipyl-CoA. 5-Carboxy-2-pentenoyl-CoA + H2O <=> (3S)-3-Hydroxyadipyl-CoA (R06942, EC 4.2.1.17). Catalysed by enoyl-CoA hydratase: echA2 (CGUA_01825).
(8) (3S)-3-Hydroxyadipyl-CoA <=> 3-Oxoadipyl-CoA. (3S)-3-Hydroxyadipyl-CoA + NAD+ <=> 3-Oxoadipyl-CoA + NADH + H+ (R06941, EC 1.1.1.157). Catalysed by 3-hydroxybutyryl-CoA dehydrogenase: mmgB1 (CGUA_01810), mmgB2 (CGUA_09615).
(9) 3-Oxoadipyl-CoA <=> Succinyl-CoA. Reaction R00829. No gene is listed for this step.

## Reaction sequence 10 (genes listed for only part of it)
(1) Sulfate <=> Adenylyl sulfate. ATP + Sulfate <=> Diphosphate + Adenylyl sulfate (R00529, EC 2.7.7.4). Catalysed by sulfate adenylyltransferase subunit 1: cysNC (CGUA_12075); sulfate adenylyltransferase subunit 2: cysD (CGUA_12080).
(2) Adenylyl sulfate <=> 3'-Phosphoadenylyl sulfate. Reaction R00509. No gene is listed for this step.
(3) 3'-Phosphoadenylyl sulfate <=> Sulfite. Thioredoxin + 3'-Phosphoadenylyl sulfate <=> Thioredoxin disulfide + Sulfite + Adenosine 3',5'-bisphosphate (R02021, EC 1.8.4.8). Catalysed by phosphoadenosine phosphosulfate reductase: cysH (CGUA_12085).
(4) Sulfite <=> Hydrogen sulfide. Hydrogen sulfide + 6 Oxidized ferredoxin + 3 H2O <=> Sulfite + 6 Reduced ferredoxin + 6 H+ (R00859, EC 1.8.7.1). Catalysed by sulfite reductase (ferredoxin): sir (CGUA_12095).

## Reaction sequence 11 (genes listed for only part of it)
(1) Nitrate <=> Nitrite. Reaction R00798 (narG, narY, narX1), as in step 1 of reaction sequence 5.
(2) Nitrite <=> Nitric oxide. Nitric oxide + H2O + Ferricytochrome c <=> Nitrite + Ferrocytochrome c + H+ (R00783, EC 1.7.2.1). Catalysed by nitrite reductase (NO-forming): aniA (CGUA_05435). Alternatively: Nitric oxide + H2O + Oxidized azurin <=> Nitrite + Reduced azurin + H+ (R00785, EC 1.7.2.1). Catalysed by nitrite reductase (NO-forming): aniA.
(3) Nitric oxide <=> Nitrous oxide. Reaction R00294. No gene is listed for this step.
(4) Nitrous oxide <=> Nitrogen. Reaction R02804. No gene is listed for this step.

## Further reactions
* Acetyl-CoA <=> Malonyl-CoA. ATP + Acetyl-CoA + HCO3- <=> ADP + Orthophosphate + Malonyl-CoA (R00742, EC 6.4.1.2). Catalysed by acetyl-CoA/propionyl-CoA/long-chain acyl-CoA carboxylase, biotin carboxylase, biotin carboxyl carrier protein: accA1 (CGUA_03205).
* 3-Hydroxypropionyl-CoA <=> Propenoyl-CoA. 3-Hydroxypropionyl-CoA <=> Propenoyl-CoA + H2O (R03045, EC 4.2.1.17). Catalysed by enoyl-CoA hydratase: echA2.
* Propenoyl-CoA <=> Propanoyl-CoA. Propanoyl-CoA + NADP+ <=> Propenoyl-CoA + NADPH + H+ (R00919, EC 1.3.1.-). Catalysed by acrylyl-CoA reductase (NADPH): acuI (CGUA_12860).
* Propanoyl-CoA <=> (S)-Methylmalonyl-CoA. ATP + Propanoyl-CoA + HCO3- <=> ADP + Orthophosphate + (S)-Methylmalonyl-CoA (R01859, EC 6.4.1.3). Catalysed by acetyl-CoA/propionyl-CoA/long-chain acyl-CoA carboxylase, biotin carboxylase, biotin carboxyl carrier protein: accA1; propionyl-CoA/long-chain acyl-CoA carboxylase carboxyl transferase subunit: accD1 (CGUA_03245), accD2 (CGUA_03250); acyl-CoA carboxylase epsilon subunit: CGUA_03240.
* Crotonoyl-CoA <=> (S)-3-Hydroxybutanoyl-CoA. (S)-3-Hydroxybutanoyl-CoA <=> Crotonoyl-CoA + H2O (R03026, EC 4.2.1.17). Catalysed by enoyl-CoA hydratase: echA2.
* (S)-3-Hydroxybutanoyl-CoA <=> Acetoacetyl-CoA. (S)-3-Hydroxybutanoyl-CoA + NAD+ <=> Acetoacetyl-CoA + NADH + H+ (R01975, EC 1.1.1.35). Catalysed by 3-hydroxyacyl-CoA dehydrogenase: fadN (CGUA_04395).
* Acetoacetyl-CoA <=> Acetyl-CoA. 2 Acetyl-CoA <=> CoA + Acetoacetyl-CoA (R00238, EC 2.3.1.9). Catalysed by acetyl-CoA C-acetyltransferase: bktB (CGUA_01830), fadI (CGUA_08260), pcaF2 (CGUA_10335).
* Catechol <=> 2-Hydroxymuconate semialdehyde. Catechol + Oxygen <=> 2-Hydroxymuconate semialdehyde (R00816, EC 1.13.11.2). Catalysed by catechol 2,3-dioxygenase: catE (CGUA_00120).
* 4-Methylcatechol <=> 2-Hydroxy-5-methyl-cis,cis-muconic semialdehyde. 4-Methylcatechol + Oxygen <=> 2-Hydroxy-5-methyl-cis,cis-muconic semialdehyde (R05295, EC 1.13.11.2). Catalysed by catechol 2,3-dioxygenase: catE.
* Oxaloacetate + Acetyl-CoA <=> Citrate. Citrate + CoA <=> Acetyl-CoA + H2O + Oxaloacetate (R00351, EC 2.3.3.1, 2.3.3.5). Catalysed by citrate synthase: gltA2 (CGUA_03870); 2-methylcitrate synthase: prpC2.
* Isocitrate <=> Oxalosuccinate. Isocitrate + NADP+ <=> Oxalosuccinate + NADPH + H+ (R01899, EC 1.1.1.42). Catalysed by isocitrate dehydrogenase: icd.
* Oxalosuccinate <=> 2-Oxoglutarate. Oxalosuccinate <=> 2-Oxoglutarate + CO2 (R00268, EC 1.1.1.42). Catalysed by isocitrate dehydrogenase: icd.
* 2-Oxoglutarate <=> L-Glutamate. L-Glutamate + NADP+ + H2O <=> 2-Oxoglutarate + Ammonia + NADPH + H+ (R00248, EC 1.4.1.4). Catalysed by glutamate dehydrogenase (NADP+): gdhA (CGUA_08325).
* 5-Oxopentanoate <=> Glutarate. 5-Oxopentanoate + NAD+ + H2O <=> Glutarate + NADH + H+ (R02401, EC 1.2.1.20). Catalysed by succinate-semialdehyde dehydrogenase / glutarate-semialdehyde dehydrogenase: gabD1 (CGUA_00395), gabD2 (CGUA_01875).
* Glutaryl-CoA <=> Crotonoyl-CoA. Glutaryl-CoA + Electron-transferring flavoprotein <=> Crotonoyl-CoA + Reduced electron-transferring flavoprotein + CO2 (R02488, EC 1.3.8.6). Catalysed by glutaryl-CoA dehydrogenase: acdA (CGUA_01815), mmgC1 (CGUA_04390).
* Glycine <=> L-Serine. 5,10-Methylenetetrahydrofolate + Glycine + H2O <=> Tetrahydrofolate + L-Serine (R00945, EC 2.1.2.1). Catalysed by glycine hydroxymethyltransferase: glyA1 (CGUA_04565).
* D-Glycerate <=> 2-Phospho-D-glycerate. D-Glycerate + ATP <=> 2-Phospho-D-glycerate + ADP (R08572, EC 2.7.1.165). Catalysed by glycerate 2-kinase: garK1 (CGUA_04875), garK2 (CGUA_08330).
* 2-Phospho-D-glycerate <=> Phosphoenolpyruvate. 2-Phospho-D-glycerate <=> Phosphoenolpyruvate + H2O (R00658, EC 4.2.1.11). Catalysed by enolase 1/2/3: eno (CGUA_04480).
* trans-Cinnamate <=> cis-3-(3-Carboxyethenyl)-3,5-cyclohexadiene-1,2-diol. trans-Cinnamate + Oxygen + NADH + H+ <=> cis-3-(3-Carboxyethenyl)-3,5-cyclohexadiene-1,2-diol + NAD+ (R06783, EC 1.14.12.19). Catalysed by 3-phenylpropionate/trans-cinnamate dioxygenase ferredoxin reductase component: thcD1 (CGUA_00450), andAa (CGUA_06565), thcD2 (CGUA_10385).
* 4-Methylbenzyl alcohol <=> p-Tolualdehyde. 4-Methylbenzyl alcohol + NAD+ <=> p-Tolualdehyde + NADH + H+ (R05282, EC 1.1.1.90). Catalysed by aryl-alcohol dehydrogenase: xylB1 (CGUA_00245).
* 2-Methylbenzyl alcohol <=> 2-Methylbenzaldehyde. 2-Methylbenzyl alcohol + NAD+ <=> 2-Methylbenzaldehyde + NADH + H+ (R05348, EC 1.1.1.90). Catalysed by aryl-alcohol dehydrogenase: xylB1.
* 3-Methylbenzyl alcohol <=> 3-Methylbenzaldehyde. 3-Methylbenzyl alcohol + NAD+ <=> 3-Methylbenzaldehyde + NADH + H+ (R05347, EC 1.1.1.90). Catalysed by aryl-alcohol dehydrogenase: xylB1.
* Formate + Tetrahydrofolate <=> 10-Formyltetrahydrofolate. Tetrahydrofolate + Formate + ATP <=> ADP + Orthophosphate + 10-Formyltetrahydrofolate (R00943, EC 6.3.4.3). Catalysed by formate--tetrahydrofolate ligase: fhs (CGUA_06705).
* 10-Formyltetrahydrofolate <=> 5,10-Methenyltetrahydrofolate. 5,10-Methenyltetrahydrofolate + H2O <=> 10-Formyltetrahydrofolate + H+ (R01655, EC 3.5.4.9). Catalysed by methylenetetrahydrofolate dehydrogenase (NADP+) / methenyltetrahydrofolate cyclohydrolase: folD (CGUA_02970).
* 5,10-Methenyltetrahydrofolate <=> 5,10-Methylenetetrahydrofolate. 5,10-Methylenetetrahydrofolate + NADP+ <=> 5,10-Methenyltetrahydrofolate + NADPH (R01220, EC 1.5.1.5). Catalysed by methylenetetrahydrofolate dehydrogenase (NADP+) / methenyltetrahydrofolate cyclohydrolase: folD.
* 5,10-Methylenetetrahydrofolate <=> 5-Methyltetrahydrofolate. 5-Methyltetrahydrofolate + NAD+ <=> 5,10-Methylenetetrahydrofolate + NADH + H+ (R07168, EC 1.5.1.54). Catalysed by methylenetetrahydrofolate reductase (NADH): metF (CGUA_00130).
* (2R)-3-Sulfolactate <=> 3-Sulfopyruvate. (2R)-3-Sulfolactate + NAD+ <=> 3-Sulfopyruvate + NADH + H+ (R07136, EC 1.1.1.37). Catalysed by malate dehydrogenase: mdh.
* L-Aspartate <=> 4-Phospho-L-aspartate. ATP + L-Aspartate <=> ADP + 4-Phospho-L-aspartate (R00480, EC 2.7.2.4). Catalysed by aspartate kinase: lysC (CGUA_00995).
* 4-Phospho-L-aspartate <=> L-Aspartate 4-semialdehyde. L-Aspartate 4-semialdehyde + Orthophosphate + NADP+ <=> 4-Phospho-L-aspartate + NADPH + H+ (R02291, EC 1.2.1.11). Catalysed by aspartate-semialdehyde dehydrogenase: asd (CGUA_01000).
* Cyclohexane-1-carbonyl-CoA <=> Cyclohex-1-ene-1-carbonyl-CoA. Cyclohexane-1-carbonyl-CoA + Acceptor <=> Cyclohex-1-ene-1-carbonyl-CoA + Reduced acceptor (R05619, EC 1.3.-.-). Catalysed by cyclohexanecarboxyl-CoA dehydrogenase: acrC (CGUA_01790).
* 2-Hydroxycyclohexane-1-carbonyl-CoA <=> 2-Oxocyclohexane-1-carbonyl-CoA. 2-Hydroxycyclohexane-1-carbonyl-CoA + NAD+ <=> 2-Oxocyclohexane-1-carbonyl-CoA + NADH + H+ (R05582, EC 1.1.1.-). Catalysed by 2-hydroxycyclohexanecarboxyl-CoA dehydrogenase: fabG4 (CGUA_01795), fabG5 (CGUA_01820).
* D-Galacturonate <=> D-Tagaturonate (R01983, EC 5.3.1.12). Catalysed by glucuronate isomerase: uxaC (CGUA_10785).
* D-Fructose 6-phosphate <=> D-Fructose 1,6-bisphosphate. ATP + D-Fructose 6-phosphate <=> ADP + D-Fructose 1,6-bisphosphate (R00756, EC 2.7.1.11). Catalysed by ATP-dependent phosphofructokinase / diphosphate-dependent phosphofructokinase: pfkA (CGUA_05735).
* Benzyl alcohol <=> Benzaldehyde. Benzyl alcohol + NAD+ <=> Benzaldehyde + NADH + H+ (R01763, EC 1.1.1.90). Catalysed by aryl-alcohol dehydrogenase: xylB1.
* Acetaldehyde <=> Acetate. Acetaldehyde + NAD+ + H2O <=> Acetate + NADH + H+ (R00710, EC 1.2.1.3). Catalysed by aldehyde dehydrogenase (NAD+): yfmT1 (CGUA_09380), geoB (CGUA_10395).
* Acetaldehyde <=> Acetate. Acetaldehyde + NADP+ + H2O <=> Acetate + NADPH + H+ (R00711, EC 1.2.1.-). Catalysed by aldehyde dehydrogenase: thcA (CGUA_12160).
* Succinate <=> Succinyl-CoA. Succinyl-CoA + Acetate <=> Acetyl-CoA + Succinate (R10343, EC 2.8.3.18). Catalysed by succinyl-CoA:acetate CoA-transferase: cat1 (CGUA_03720), cat2 (CGUA_11170).
* (S)-Malate <=> Glyoxylate. (S)-Malate + CoA <=> Acetyl-CoA + H2O + Glyoxylate (R00472, EC 2.3.3.9). Catalysed by malate synthase: glcB (CGUA_03130).
* Pyruvate <=> Phosphoenolpyruvate. ATP + Pyruvate <=> ADP + Phosphoenolpyruvate (R00200, EC 2.7.1.40). Catalysed by pyruvate kinase: pyk1 (CGUA_08370), pyk2 (CGUA_12560).
* Pyruvate <=> Acetyl-CoA. Pyruvate + CoA + NAD+ <=> Acetyl-CoA + CO2 + NADH + H+ (R00209, EC 1.2.1.104). Catalysed by pyruvate dehydrogenase E1 component: aceE (CGUA_09160); dihydrolipoyl dehydrogenase: lpd (CGUA_01400); pyruvate dehydrogenase E2 component (dihydrolipoyllysine-residue acetyltransferase): aceF (CGUA_08905).
* Pyruvate <=> Acetyl-CoA. Acetyl-CoA + Formate <=> CoA + Pyruvate (R00212, EC 2.3.1.54). Catalysed by formate C-acetyltransferase: pflB2 (CGUA_05605).
* Succinate semialdehyde <=> Succinate. Succinate semialdehyde + NAD+ + H2O <=> Succinate + NADH + H+ (R00713, EC 1.2.1.16). Catalysed by succinate-semialdehyde dehydrogenase / glutarate-semialdehyde dehydrogenase: gabD1, gabD2.
* Succinate semialdehyde <=> Succinate. Succinate semialdehyde + NADP+ + H2O <=> Succinate + NADPH + H+ (R00714, EC 1.2.1.16, 1.2.1.79). Catalysed by succinate-semialdehyde dehydrogenase / glutarate-semialdehyde dehydrogenase: gabD1, gabD2.
* (S)-3-Hydroxybutanoyl-CoA <=> Acetoacetyl-CoA. (S)-3-Hydroxybutanoyl-CoA + NADP+ <=> Acetoacetyl-CoA + NADPH + H+ (R01976, EC 1.1.1.157). Catalysed by 3-hydroxybutyryl-CoA dehydrogenase: mmgB1, mmgB2.
* 4-Methylcatechol <=> 3-Methyl-cis,cis-hexadienedioate. 4-Methylcatechol + Oxygen <=> 3-Methyl-cis,cis-hexadienedioate (R05299, EC 1.13.11.1). Catalysed by catechol 1,2-dioxygenase: clcA.
* 3-Methyl-cis,cis-hexadienedioate <=> 3-Methylmuconolactone (R09229, EC 5.5.1.1). Catalysed by muconate cycloisomerase: catB2.
* Oxaloacetate <=> Phosphoenolpyruvate. GTP + Oxaloacetate <=> GDP + Phosphoenolpyruvate + CO2 (R00431, EC 4.1.1.32). Catalysed by phosphoenolpyruvate carboxykinase (GTP): pckG (CGUA_12305).

Name of this pathway: Microbial metabolism in diverse environments - Corynebacterium guangdongense
KEGG pathway cgf01120
Class: Pathway map
